FOLATE-SYN-GS1 in an organism or community that the file does not name
Subsystem of filtered-Reactions.tbl (DriesClose/Validation-PaRMMoSaHN), a genome-scale metabolic model of an organism or community that the file does not name. It holds 21 reactions and 7 genes.

- H2O + GTP → 2 H+ + Formate + 7,8-Dihydroneopterin 3'-triphosphate in the cytosol. GTP 7,8-8,9-dihydrolase (EC 3.5.4.16), encoded by BCPNCO_18535. KEGG R00424; MetaNetX MNXR100453.
- H2O + Formamidopyrimidine nucleoside triphosphate ⇌ H+ + Formate + 2,5-Diaminopyrimidine nucleoside triphosphate in the cytosol. formamidopyrimidine nucleoside triphosphate amidohydrolase (EC 3.5.4.16), encoded by BCPNCO_18535. MetaNetX MNXR105382.
- 2,5-Diaminopyrimidine nucleoside triphosphate ⇌ 2,5-Diamino-6-(5'-triphosphoryl-3',4'-trihydroxy-2'-oxopentyl)- amino-4-oxopyrimidine in the cytosol. 2,5-Diaminopyrimidine nucleoside triphosphate mutase (EC 3.5.4.16), encoded by BCPNCO_18535. KEGG R05048; MetaNetX MNXR105383.
- 2,5-Diamino-6-(5'-triphosphoryl-3',4'-trihydroxy-2'-oxopentyl)- amino-4-oxopyrimidine → H2O + 7,8-Dihydroneopterin 3'-triphosphate in the cytosol. 2-Amino-4-hydroxy-6-(erythro-1,2,3-trihydroxypropyl) dihydropteridine triphosphate hydrolase (EC 3.5.4.16), encoded by BCPNCO_18535. KEGG R04639; MetaNetX MNXR105370.
- 3 H2O + 7,8-Dihydroneopterin 3'-triphosphate → 3 Phosphate + 2 H+ + Dihydroneopterin in the cytosol. 2-Amino-4-hydroxy-6-(erythro-1,2,3-trihydroxypropyl) dihydropteridine triphosphate phosphohydrolase (alkaline optimum) (EC 3.1.3.1), no gene assigned. MetaNetX MNXR95665.
- Dihydroneopterin → Glycolaldehyde + 6-hydroxymethyl dihydropterin in the cytosol. 2-amino-4-hydroxy-6-(D-erythro-1,2,3-trihydroxypropyl)-7,8-dihydropteridine glycolaldehyde-lyase (EC 4.1.2.25), no gene assigned. MetaNetX MNXR97415.
- ABEE + 6-hydroxymethyl dihydropterin → H2O + Dihydropteroate in the cytosol. 2-amino-4-hydroxy-6-hydroxymethyl-7,8-dihydropteridine:4-aminobenzoate 2-amino-4-hydroxydihydropteridine-6-methenyltransferase (EC 2.5.1.15), encoded by BCPNCO_14960. MetaNetX MNXR107926.
- ATP + L-Glutamate + Dihydropteroate → Phosphate + H+ + ADP + Dihydrofolate in the cytosol. 7,8-dihydropteroate:L-glutamate ligase (ADP-forming) (EC 6.3.2.12), encoded by BCPNCO_12275. MetaNetX MNXR97403.
- NAD + Tetrahydrofolate ⇌ H+ + NADH + Dihydrofolate in the cytosol. 5,6,7,8-Tetrahydrofolate:NAD+ oxidoreductase (EC 1.5.1.3, 1.5.1.4), encoded by BCPNCO_02905 or BCPNCO_03100 or BCPNCO_07075 or BCPNCO_17505. KEGG R00936; MetaNetX MNXR97402.
- NADP + Tetrahydrofolate ⇌ H+ + NADPH + Dihydrofolate in the cytosol. 5,6,7,8-Tetrahydrofolate:NADP+ oxidoreductase (EC 1.5.1.3, 1.5.1.4), encoded by BCPNCO_02905 or BCPNCO_03100 or BCPNCO_07075 or BCPNCO_17505. KEGG R00939; MetaNetX MNXR97401.
- NAD + Dihydrofolate ⇌ H+ + NADH + Folate in the cytosol. Dihydrofolate:NAD+ oxidoreductase (EC 1.5.1.3, 1.5.1.4), encoded by BCPNCO_02905 or BCPNCO_03100 or BCPNCO_07075 or BCPNCO_17505. KEGG R02235; MetaNetX MNXR97399.
- H+ + NADPH + Folate → NADP + Dihydrofolate in the cytosol. Dihydrofolate:NADP+ oxidoreductase (EC 1.5.1.3, 1.5.1.4), encoded by BCPNCO_02905 or BCPNCO_03100 or BCPNCO_07075 or BCPNCO_17505. KEGG R02236; MetaNetX MNXR97400.
- 2 H+ + 2 NADPH + Folate → 2 NADP + Tetrahydrofolate in the cytosol. 5,6,7,8-tetrahydrofolate:NADP+ oxidoreductase (EC 1.5.1.3, 1.5.1.4), encoded by BCPNCO_02905 or BCPNCO_03100 or BCPNCO_07075 or BCPNCO_17505. KEGG R00940; MetaNetX MNXR104810.
- 2 H+ + 2 NADH + Folate → 2 NAD + Tetrahydrofolate in the cytosol. 5,6,7,8-Tetrahydrofolate:NAD+ oxidoreductase (EC 1.5.1.3, 1.5.1.4), encoded by BCPNCO_02905 or BCPNCO_03100 or BCPNCO_07075 or BCPNCO_17505. KEGG R00937; MetaNetX MNXR104809.
- H2O + GTP → H+ + Formamidopyrimidine nucleoside triphosphate in the cytosol. GTP 8,9-hydrolase (EC 3.5.4.16), encoded by BCPNCO_18535. MetaNetX MNXR105308.
- H2O + Glycerone-phosphate → Phosphate + Glycerone in the cytosol. Glycerone phosphate phosphohydrolase (alkaline optimum) (EC 3.1.3.1), no gene assigned. KEGG R01010; MetaNetX MNXR95764.
- ATP + L-Glutamate + 10-Formyltetrahydrofolate → Phosphate + H+ + ADP + 10-Formyl-THF-L-glutamate in the cytosol. 10-Formyltetrahydrofolate:L-glutamate ligase (ADP-forming) (EC 6.3.2.12), encoded by BCPNCO_12275. MetaNetX MNXR107108.
- H2O + Thiamine phosphate → Phosphate + Thiamin in the cytosol. thiamin monophosphate phosphohydrolase (EC 3.1.3.1), no gene assigned. KEGG R02135; MetaNetX MNXR104823.
- H2O + 4-Nitrophenyl phosphate → Phosphate + PNP in the cytosol. 4-Nitrophenyl phosphate phosphohydrolase (EC 3.1.3.1), no gene assigned. KEGG R03024; MetaNetX MNXR107896.
- ABEE + 2-Amino-4-hydroxy-6-hydroxymethyl-7-8-dihydropteridinediphosphate → PPi + H+ + Dihydropteroate in the cytosol. 2-amino-4-hydroxy-6-hydroxymethyl-7,8-dihydropteridine-diphosphate:4-aminobenzoate 2-amino-4-hydroxydihydropteridine-6-methenyltransferase (EC 2.5.1.15), encoded by BCPNCO_14960. MetaNetX MNXR97439.
- H2O + ethylphosphate → Phosphate + Ethanol in the cytosol. alkaline phosphatase (EC 3.1.3.1), no gene assigned.